Amino sugar and nucleotide sugar metabolism in Streptomyces flaveus
Subsystem of 66370.0 (lanl/friendlyNets), a genome-scale metabolic model of Streptomyces flaveus. It holds 13 reactions and 14 genes.
The model file names no subsystems; reactions are grouped by the subsystem or pathway that their identifiers have in BiGG, VMH, KEGG or MetaCyc, so a group may be only a fragment of its pathway.

reaction | equation | compartment | EC | gene rule | PMID
N-acetylmuramate 6-phosphate hydro-lyase (N-acetyl-D-glucosamine 6-phosphate forming) | MurNAc 6-phosphate + H2O <=> D-Lactate + H+ + N-Acetyl-D-glucosamine 6-phosphate | cytosol | 4.2.1.126 | GGK73495.1 | -
N-Acetyl-D-glucosamine-6-phosphate amidohydrolase | N-Acetyl-D-glucosamine 6-phosphate + H2O <=> Acetate + D-Glucosamine phosphate | cytosol | 3.5.1.25 | GGK73749.1 | -
D-glucosamine-6-phosphate aminohydrolase (ketol isomerizing) | H2O + D-Glucosamine phosphate => NH3 + D-fructose-6-phosphate | cytosol | 3.5.99.6 | GGK52838.1 or GGK71335.1 or GGK69309.1 | -
D-Glucosamine 1-phosphate 1,6-phosphomutase | D-Glucosamine1-phosphate <=> D-Glucosamine phosphate | cytosol | 5.4.2.10 | GGK94875.1 | -
phosphoenolpyruvate:N-acetyl-D-mannosamine C-(1-carboxyvinyl)transferase (phosphate-hydrolysing, 2-carboxy-2-oxoethyl-forming) | N-Acetyl-D-mannosamine + H2O + Phosphoenolpyruvate => Neu5Ac + Phosphate | cytosol | 2.5.1.56, 4.1.3.19 | GGK66889.1 | -
ATP:N-acyl-D-mannosamine 6-phosphotransferase | ATP + N-Acetyl-D-mannosamine => N-Acetylmannosamine 6-phosphate + ADP + H+ | cytosol | 2.7.1.60 | GGK98513.1 | -
UDP-N-acetylmuramate:NADP+ oxidoreductase | NADP + UDP-MurNAc <=> UDP-N-acetylglucosamine enolpyruvate + NADPH + H+ | cytosol | 1.1.1.158, 1.3.1.98 | GGK94457.1 | -
chitobiose N-acetylglucosaminohydrolase | Chitobiose + H2O => 2 N-Acetyl-D-glucosamine | cytosol | 3.2.1.52 | GGK93940.1 or GGK52850.1 | -
Acetyl-CoA:D-glucosamine-1-phosphate N-acetyltransferase | D-Glucosamine1-phosphate + Acetyl-CoA => N-Acetyl-D-glucosamine1-phosphate + CoA + H+ | cytosol | 2.3.1.157 | GGK68893.1 and GGK68893.1 | -
UTP:N-acetyl-alpha-D-glucosamine-1-phosphate uridylyltransferase | UTP + N-Acetyl-D-glucosamine1-phosphate => PPi + UDP-N-acetylglucosamine | cytosol | 2.7.7.23 | GGK68893.1 and GGK68893.1 | -
Phosphoenolpyruvate:UDP-N-acetyl-D-glucosamine 1-carboxyvinyl-transferase | UDP-N-acetylglucosamine + Phosphoenolpyruvate => Phosphate + UDP-N-acetylglucosamine enolpyruvate | cytosol | 2.5.1.7 | GGK98671.1 or GGK48678.1 | -
UDP-N-acetyl-D-glucosamine 4-epimerase | UDP-N-acetylglucosamine => UDP-N-acetyl-D-galactosamine | cytosol | 5.1.3.2, 5.1.3.7 | - | -
UDP-N-acetyl-D-glucosamine 2-epimerase | UDP-N-acetylglucosamine => UDP-N-acetyl-D-mannosamine | cytosol | 5.1.3.14 | - | -